Thiamine metabolism in Pseudomonas aeruginosa MPAO1 P1
Subsystem of AGORA2 Pseudomonas aeruginosa MPAO1 P1, a genome-scale metabolic model of Pseudomonas aeruginosa MPAO1 P1, version 2.01. It holds 13 reactions and 20 genes.
Reactions are grouped by the subsystem they have in other AGORA2 strains.

1. 4-amino-5-hydroxymethyl-2-methylpyrimidine synthetase (AHMMPS)
   5-amino-1-(5-phospho-D-ribosyl)imidazole + Water => 4-Amino-5-hydroxymethyl-2-methylpyrimidine + glycolaldehyde + 0.5 O2 + hydrogenphosphate  (cytoplasm)
   Genes: O1O_RS46045

2. hydroxymethylpyrimidine kinase (ATP) (HMPK1), EC 2.7.1.49
   4-Amino-5-hydroxymethyl-2-methylpyrimidine + ATP => 4-Amino-2-methyl-5-phosphomethylpyrimidine + ADP + proton  (cytoplasm)
   Genes: O1O_RS50645

3. phosphomethylpyrimidine kinase (PMPK), EC 2.7.4.7
   4-Amino-2-methyl-5-phosphomethylpyrimidine + ATP => 2-Methyl-4-amino-5-hydroxymethylpyrimidine diphosphate + ADP  (cytoplasm)
   Genes: 1131757.3.4280_18.peg

4. thiamine-phosphate diphosphorylase (TMPPP), EC 2.5.1.3
   2-Methyl-4-amino-5-hydroxymethylpyrimidine diphosphate + 4-Methyl-5-(2-phosphoethyl)-thiazole + proton => Diphosphate + Thiamin monophosphate  (cytoplasm)
   Genes: O1O_RS50650

5. thiamine-phosphate kinase (TMPK), EC 2.7.4.16
   ATP + Thiamin monophosphate => ADP + Thiamine diphosphate  (cytoplasm)
   Genes: O1O_RS37625 or WP_003113052.1

6. Thiamine-phosphate diphosphorylase (TMPPP_1)
   2-Methyl-4-amino-5-hydroxymethylpyrimidine diphosphate + 4-Methyl-5-[2-(phosphonooxy)ethyl]-1,3-thiazole-2-carboxylate + 2 proton <=> Carbon dioxide + Diphosphate + Thiamin monophosphate  (cytoplasm)
   Genes: 1131757.3.4281_5.peg

7. 4-amino-2-methyl-5-phosphomethylpyrimidine synthetase (AMPMS2)
   5-amino-1-(5-phospho-D-ribosyl)imidazole + Water + Nicotinamide adenine dinucleotide => 4-Amino-2-methyl-5-phosphomethylpyrimidine + 2 Formate + 3 proton + Nicotinamide adenine dinucleotide - reduced  (cytoplasm)

8. 4-amino-2-methyl-5-phosphomethylpyrimidine synthetase (AMPMS3)
   5-amino-1-(5-phospho-D-ribosyl)imidazole + S-Adenosyl-L-methionine => 4-Amino-2-methyl-5-phosphomethylpyrimidine + carbon monoxide + 5-Deoxyadenosine + Formate + 2 proton + L-methionine  (cytoplasm)
   Genes: 1131757.3.3333_16.peg

9. Glycine oxidase (GLYO), EC 1.4.3.19
   Glycine + O2 => Hydrogen peroxide + Iminoglycine  (cytoplasm)
   Genes: 1131757.3.1153.peg

10. Thiazole synthase (DXYTST)
   1-deoxy-D-xylulose 5-phosphate + Iminoglycine + Thiocarboxy-[ThiS protein] <=> 2-[(2R,5Z)-2-Carboxy-4-methylthiazol-5(2H)-ylidene]ethyl phosphate + 2 Water + proton + [ThiS protein]  (cytoplasm)
   Genes: 1131757.3.5423.peg

11. Glycine oxidase (GLYO1), EC 1.4.3.19, 1.4.3.3
   Glycine + Water + O2 => glyoxylate + Hydrogen peroxide + Ammonium  (cytoplasm)
   Genes: O1O_RS35490

12. tRNA uracil 4-sulfurtransferase (THII)
   Adenylyl-[ThiS protein] + S-sulfanylcysteine-[IscS protein] + Nicotinamide adenine dinucleotide phosphate - reduced <=> AMP + HS-[IscS protein] + Nicotinamide adenine dinucleotide phosphate + Thiocarboxy-[ThiS protein]  (cytoplasm)
   Genes: 1131757.3.4596_15.peg

13. thiazole phosphate synthesis (THZPSN)
   ATP + L-cysteine + 1-deoxy-D-xylulose 5-phosphate + L-tyrosine => 4-Hydroxy-benzyl alcohol + 4-Methyl-5-(2-phosphoethyl)-thiazole + L-alanine + AMP + Carbon dioxide + Water + proton + Diphosphate  (cytoplasm)
   Genes: unknown genes and (O1O_RS47015 or O1O_RS56115 or WP_003098634.1 or O1O_RS49240) and O1O_RS39730 and (WP_003084514.1 or O1O_RS56265) and O1O_RS56270